One subsystem of C_symbiosum (DriesClose/Validation-PaRMMoSaHN), a genome-scale metabolic model of an organism or community that the file does not name: 42 reactions and 10 genes.

1. Succinyl-CoA:acetyl-CoA C-acyltransferase, EC 2.3.1.9, 2.3.1.16
   CoA + 3-Oxoadipyl-CoA → Acetyl-CoA + Succinyl-CoA  (cytosol)
   Genes: NOEMGP_10645 or NOEMGP_14215 or NOEMGP_15040
   KEGG R00829; MetaNetX MNXR94967

2. (S)-3-Hydroxybutanoyl-CoA:NAD+ oxidoreductase, EC 1.1.1.35
   NAD + (S)-3-Hydroxybutyryl-CoA ⇌ H+ + NADH + Acetoacetyl-CoA  (cytosol)
   Genes: NOEMGP_10635 or NOEMGP_14205 or NOEMGP_15045
   KEGG R01975; MetaNetX MNXR100541

3. 3-Hydroxypropionyl-CoA hydro-lyase, EC 4.2.1.116
   3-Hydroxypropanoyl-CoA ⇌ H2O + Acrylyl-CoA  (cytosol)
   Genes: NOEMGP_10640 or NOEMGP_10675 or NOEMGP_14210 or NOEMGP_15035
   KEGG R03045; MetaNetX MNXR100691

4. 3-Hydroxyisopentyl-CoA hydro-lyase, EC 4.2.1.17
   3-Hydroxyisovaleryl-CoA ⇌ H2O + H+ + Dimethylacryloyl-CoA  (cytosol)
   Genes: NOEMGP_10640 or NOEMGP_10675 or NOEMGP_14210 or NOEMGP_15035
   KEGG R04137; MetaNetX MNXR97882

5. (S)-3-Hydroxydodecanoyl-CoA hydro-lyase, EC 4.2.1.74
   (S)-3-Hydroxydodecanoyl-CoA ⇌ H2O + (2E)-Dodecenoyl-CoA  (cytosol)
   Genes: NOEMGP_10640 or NOEMGP_10675 or NOEMGP_14210 or NOEMGP_15035
   KEGG R04170; MetaNetX MNXR97890

6. (2S,3S)-3-Hydroxy-2-methylbutanoyl-CoA hydro-liase, EC 4.2.1.17
   2-methyl-3-hydroxy-butyryl-CoA ⇌ H2O + Tiglyl-CoA  (cytosol)
   Genes: NOEMGP_10640 or NOEMGP_10675 or NOEMGP_14210 or NOEMGP_15035
   KEGG R04204; MetaNetX MNXR97894

7. Enoyl-CoA-hydratase-1, EC 4.2.1.17
   H2O + H+ + Tiglyl-CoA ⇌ 3-Hydroxy-2-methyl-butyryl-CoA  (cytosol)
   Genes: NOEMGP_10640 or NOEMGP_10675 or NOEMGP_14210 or NOEMGP_15035

8. (S)-3-Hydroxyisobutyryl-CoA hydro-lyase, EC 4.2.1.17
   H2O + Methacrylyl-CoA ⇌ (S)-3-Hydroxyisobutyryl-CoA  (cytosol)
   Genes: NOEMGP_10640 or NOEMGP_10675 or NOEMGP_14210 or NOEMGP_15035
   MetaNetX MNXR97885

9. (S)-3-Hydroxyhexadecanoyl-CoA:NAD+ oxidoreductase, EC 1.1.1.35
   NAD + (S)-3-Hydroxyhexadecanoyl-CoA ⇌ H+ + NADH + 3-Oxopalmitoyl-CoA  (cytosol)
   Genes: NOEMGP_10635 or NOEMGP_14205 or NOEMGP_15045
   KEGG R04737; MetaNetX MNXR100548

10. (S)-3-Hydroxyhexadecanoyl-CoA hydro-lyase, EC 4.2.1.74
   (S)-3-Hydroxyhexadecanoyl-CoA ⇌ H2O + (2E)-Hexadecenoyl-CoA  (cytosol)
   Genes: NOEMGP_10640 or NOEMGP_10675 or NOEMGP_14210 or NOEMGP_15035
   KEGG R04738; MetaNetX MNXR97892

11. (S)-3-Hydroxydodecanoyl-CoA:NAD+ oxidoreductase, EC 1.1.1.35
   NAD + (S)-3-Hydroxydodecanoyl-CoA ⇌ H+ + NADH + 3-Oxododecanoyl-CoA  (cytosol)
   Genes: NOEMGP_10635 or NOEMGP_14205 or NOEMGP_15045
   KEGG R04741; MetaNetX MNXR100546

12. (S)-Hydroxydecanoyl-CoA:NAD+ oxidoreductase, EC 1.1.1.35
   NAD + (S)-Hydroxydecanoyl-CoA ⇌ H+ + NADH + 3-Oxodecanoyl-CoA  (cytosol)
   Genes: NOEMGP_10635 or NOEMGP_14205 or NOEMGP_15045
   KEGG R04743; MetaNetX MNXR100545

13. (S)-Hydroxydecanoyl-CoA hydro-lyase, EC 4.2.1.74
   (S)-Hydroxydecanoyl-CoA ⇌ H2O + (2E)-Decenoyl-CoA  (cytosol)
   Genes: NOEMGP_10640 or NOEMGP_10675 or NOEMGP_14210 or NOEMGP_15035
   KEGG R04744; MetaNetX MNXR97889

14. (S)-Hydroxyoctanoyl-CoA:NAD+ oxidoreductase, EC 1.1.1.35
   NAD + (S)-Hydroxyoctanoyl-CoA ⇌ H+ + NADH + 3-Oxooctanoyl-CoA  (cytosol)
   Genes: NOEMGP_10635 or NOEMGP_14205 or NOEMGP_15045
   KEGG R04745; MetaNetX MNXR100544

15. (S)-Hydroxyoctanoyl-CoA hydro-lyase, EC 4.2.1.74
   (S)-Hydroxyoctanoyl-CoA ⇌ H2O + (2E)-Octenoyl-CoA  (cytosol)
   Genes: NOEMGP_10640 or NOEMGP_10675 or NOEMGP_14210 or NOEMGP_15035
   KEGG R04746; MetaNetX MNXR97888

16. (S)-Hydroxyhexanoyl-CoA:NAD+ oxidoreductase, EC 1.1.1.35
   NAD + (S)-Hydroxyhexanoyl-CoA ⇌ H+ + NADH + 3-Oxohexanoyl-CoA  (cytosol)
   Genes: NOEMGP_10635 or NOEMGP_14205 or NOEMGP_15045
   KEGG R04748; MetaNetX MNXR100543

17. (S)-Hydroxyhexanoyl-CoA hydro-lyase, EC 4.2.1.74
   (S)-Hydroxyhexanoyl-CoA ⇌ H2O + (2E)-Hexenoyl-CoA  (cytosol)
   Genes: NOEMGP_10640 or NOEMGP_10675 or NOEMGP_14210 or NOEMGP_15035
   KEGG R04749; MetaNetX MNXR97886

18. 3alpha,7alpha,24-trihydroxy-5beta-cholestanoyl-CoA:NAD+ oxidoreductase, EC 1.1.1.35
   NAD + 3alpha,7alpha,24-Trihydroxy-5beta-cholestanoyl-CoA ⇌ H+ + NADH + 3alpha,7alpha-Dihydroxy-5beta-24-oxocholestanoyl-CoA  (cytosol)
   Genes: NOEMGP_10635 or NOEMGP_14205 or NOEMGP_15045
   KEGG R04810; MetaNetX MNXR109134

19. 3alpha,7alpha,12alpha,24-tetrahydroxy-5beta-cholestanoyl-CoA:NAD+ oxidoreductase, EC 1.1.1.35
   NAD + 3alpha,7alpha,12alpha,24-Tetrahydroxy-5beta-cholestanoyl-CoA ⇌ H+ + NADH + 3alpha,7alpha,12alpha-Trihydroxy-5beta-24-oxocholestanoyl-CoA  (cytosol)
   Genes: NOEMGP_10635 or NOEMGP_14205 or NOEMGP_15045
   KEGG R04812; MetaNetX MNXR109136

20. 3alpha,7alpha,12alpha,24-tetrahydroxy-5beta-cholestanoyl-CoA:NAD+ oxidoreductase, EC 1.1.1.35
   NAD + (24R,25R)-3alpha,7alpha,12alpha,24-Tetrahydroxy-5beta-cholestan-26- oyl-CoA ⇌ H+ + NADH + 3alpha,7alpha,12alpha-Trihydroxy-5beta-24-oxocholestanoyl-CoA  (cytosol)
   Genes: NOEMGP_10635 or NOEMGP_14205 or NOEMGP_15045

21. (3S)-3-Hydroxyacyl-CoA:NAD+ oxidoreductase, EC 1.1.1.35
   NAD + (Hydroxymethylphenyl)succinyl-CoA ⇌ H+ + NADH + Benzoylsuccinyl-CoA  (cytosol)
   Genes: NOEMGP_10635 or NOEMGP_14205 or NOEMGP_15045
   KEGG R05575; MetaNetX MNXR109693

22. cis-2-Methyl-5-isopropylhexa-2,5-dienoyl-CoA hydro-lyase, EC 4.2.1.17
   H2O + cis-2-Methyl-5-isopropylhexa-2,5-dienoyl-CoA ⇌ 3-Hydroxy-2,6-dimethyl-5-methylene-heptanoyl-CoA  (cytosol)
   Genes: NOEMGP_10640 or NOEMGP_10675 or NOEMGP_14210 or NOEMGP_15035
   KEGG R06411; MetaNetX MNXR110228

23. trans-2-Methyl-5-isopropylhexa-2,5-dienoyl-CoA hydro-lyase, EC 4.2.1.17
   H2O + trans-2-Methyl-5-isopropylhexa-2,5-dienoyl-CoA ⇌ 3-Hydroxy-2,6-dimethyl-5-methylene-heptanoyl-CoA  (cytosol)
   Genes: NOEMGP_10640 or NOEMGP_10675 or NOEMGP_14210 or NOEMGP_15035
   KEGG R06412; MetaNetX MNXR110229

24. (S)-3-hydroxyacyl-CoA:NAD+ oxidoreductase, EC 1.1.1.35
   H+ + NADH + 3-Oxoadipyl-CoA → NAD + (3S)-3-Hydroxyadipyl-CoA  (cytosol)
   Genes: NOEMGP_10635 or NOEMGP_14205 or NOEMGP_15045
   KEGG R06941; MetaNetX MNXR100555

25. (3S)-3-hydroxyacyl-CoA hydro-lyase, EC 4.2.1.17
   H2O + 5-Carboxy-2-pentenoyl-CoA ⇌ H+ + (3S)-3-Hydroxyadipyl-CoA  (cytosol)
   Genes: NOEMGP_10640 or NOEMGP_10675 or NOEMGP_14210 or NOEMGP_15035
   MetaNetX MNXR110666

26. (3S)-3-Hydroxyacyl-CoA:NAD+ oxidoreductase, EC 1.1.1.35
   NAD + (S)-3-Hydroxyacyl-CoA ⇌ H+ + NADH + 3-Oxoacyl-CoA  (cytosol)
   Genes: NOEMGP_10635 or NOEMGP_14205 or NOEMGP_15045
   KEGG R01778; MetaNetX MNXR100551

27. (3S)-3-Hydroxyacyl-CoA hydro-lyase, EC 4.2.1.74
   (S)-3-Hydroxyacyl-CoA ⇌ H2O + trans-2-Enoyl-CoA  (cytosol)
   Genes: NOEMGP_10640 or NOEMGP_10675 or NOEMGP_14210 or NOEMGP_15035
   KEGG R02685; MetaNetX MNXR107667

28. (3R)-3-Hydroxyacyl-CoA hydro-lyase, EC 4.2.1.17
   (R)-3-Hydroxyacyl-CoA ⇌ H2O + cis-2,3-Dehydroacyl-CoA  (cytosol)
   Genes: NOEMGP_10640 or NOEMGP_10675 or NOEMGP_14210 or NOEMGP_15035
   KEGG R03224; MetaNetX MNXR108030

29. (S)-3-Hydroxytetradecanoyl-CoA:NAD+ oxidoreductase, EC 1.1.1.35
   H+ + NADH + 3-Oxotetradecanoyl-CoA → NAD + (S)-3-Hydroxytetradecanoyl-CoA  (cytosol)
   Genes: NOEMGP_10635 or NOEMGP_14205 or NOEMGP_15045
   KEGG R04739; MetaNetX MNXR100547

30. (S)-3-Hydroxytetradecanoyl-CoA hydro-lyase, EC 4.2.1.74
   (S)-3-Hydroxytetradecanoyl-CoA ⇌ H2O + (2E)-Tetradecenoyl-CoA  (cytosol)
   Genes: NOEMGP_10640 or NOEMGP_10675 or NOEMGP_14210 or NOEMGP_15035
   KEGG R04740; MetaNetX MNXR97891

31. rxn07679, EC 4.2.1.74
   3-Hydroxy-OPC8-CoA ⇌ H2O + trans-2-Enoyl-OPC8-CoA  (cytosol)
   Genes: NOEMGP_10640 or NOEMGP_10675 or NOEMGP_14210 or NOEMGP_15035
   KEGG R07889; MetaNetX MNXR111472

32. rxn07680, EC 1.1.1.35
   NAD + 3-Hydroxy-OPC8-CoA ⇌ H+ + NADH + 3-Oxo-OPC8-CoA  (cytosol)
   Genes: NOEMGP_10635 or NOEMGP_14205 or NOEMGP_15045
   KEGG R07890; MetaNetX MNXR111473

33. rxn07683, EC 4.2.1.74
   3-Hydroxy-OPC6-CoA ⇌ H2O + trans-2-Enoyl-OPC6-CoA  (cytosol)
   Genes: NOEMGP_10640 or NOEMGP_10675 or NOEMGP_14210 or NOEMGP_15035
   KEGG R07893; MetaNetX MNXR111476

34. rxn07684, EC 1.1.1.35
   NAD + 3-Hydroxy-OPC6-CoA ⇌ H+ + NADH + 3-Oxo-OPC6-CoA  (cytosol)
   Genes: NOEMGP_10635 or NOEMGP_14205 or NOEMGP_15045
   KEGG R07894; MetaNetX MNXR111477

35. rxn07687, EC 4.2.1.74
   3-Hydroxy-OPC4-CoA ⇌ H2O + trans-2-Enoyl-OPC4-CoA  (cytosol)
   Genes: NOEMGP_10640 or NOEMGP_10675 or NOEMGP_14210 or NOEMGP_15035
   KEGG R07897; MetaNetX MNXR111480

36. rxn07688, EC 1.1.1.35
   NAD + 3-Hydroxy-OPC4-CoA ⇌ H+ + NADH + 3-Oxo-OPC4-CoA  (cytosol)
   Genes: NOEMGP_10635 or NOEMGP_14205 or NOEMGP_15045
   KEGG R07898; MetaNetX MNXR111481

37. 3-hydroxy-5-methylhex-4-enoyl-CoA hydro-lyase, EC 4.2.1.17
   H2O + (2E)-5-Methylhexa-2,4-dienoyl-CoA ⇌ 3-Hydroxy-5-methylhex-4-enoyl-CoA  (cytosol)
   Genes: NOEMGP_10640 or NOEMGP_10675 or NOEMGP_14210 or NOEMGP_15035
   KEGG R08093; MetaNetX MNXR111672

38. 3-hydroxy-5-methylhex-4-enoyl-CoA:NAD+ oxidoreductase, EC 1.1.1.35
   NAD + 3-Hydroxy-5-methylhex-4-enoyl-CoA ⇌ H+ + NADH + 5-Methyl-3-oxo-4-hexenoyl-CoA  (cytosol)
   Genes: NOEMGP_10635 or NOEMGP_14205 or NOEMGP_15045
   KEGG R08094; MetaNetX MNXR111673

39. 3-hydroxyacyl-CoA dehydratase (3-hydroxyoctadecanoyl-CoA), EC 4.2.1.17
   (S)-3-Hydroxyoctadecanoyl-CoA ⇌ H2O + (2E)-Octadecenoyl-CoA  (cytosol)
   Genes: NOEMGP_10640 or NOEMGP_10675 or NOEMGP_14210 or NOEMGP_15035

40. 3-hydroxyacyl-CoA dehydrogenase (3-oxooctadecanoyl-CoA), EC 1.1.1.35
   NAD + (S)-3-Hydroxyoctadecanoyl-CoA → H+ + NADH + 3-Oxostearoyl-CoA  (cytosol)
   Genes: NOEMGP_10635 or NOEMGP_14205 or NOEMGP_15045

41. Enoyl-CoA hydratase, EC 4.2.1.17
   H2O + H+ + Methacrylyl-CoA ⇌ 3-Hydroxyisobutyryl-CoA  (cytosol)
   Genes: NOEMGP_10640 or NOEMGP_10675 or NOEMGP_14210 or NOEMGP_15035

42. 3-Hydroxy-2-methylpropanoate:NAD+ oxidoreductase, EC 1.1.1.35
   NAD + (2R)-3-hydroxy-2-methylpropanoate ⇌ H+ + NADH + (2S)-2-methyl-3-oxopropanoate  (cytosol)
   Genes: NOEMGP_10635 or NOEMGP_14205 or NOEMGP_15045

Genes: NOEMGP_10645, NOEMGP_14215, NOEMGP_15040, NOEMGP_10635, NOEMGP_14205, NOEMGP_15045, NOEMGP_10640, NOEMGP_10675, NOEMGP_14210, NOEMGP_15035

Subsystem: benzoyl-CoA degradation I (aerobic)